Stickland Reaction in an organism or community that the file does not name
Subsystem of M10_S153.asm1 (Gibbons-Lab/2023_cdiff_venturelli), a genome-scale metabolic model of an organism or community that the file does not name. It holds 6 reactions and 8 genes.
The model file names no subsystems; reactions are grouped by the subsystem or pathway that their identifiers have in BiGG, VMH, KEGG or MetaCyc, so a group may be only a fragment of its pathway.

1. D-alanine transaminase, EC 2.6.1.21
   2-Oxoglutarate + D-Alanine <=> D-Glutamate + Pyruvate  (cytosol)
   Genes: M10_S153_k141_62_161

2. OIVD2E
   (S)-3-Methyl-2-oxopentanoate + CoA + 4 H+ + NAD+ => CO2 + 2-methylbutanoyl-CoA + NADH  (cytosol)

3. SR5
   Glycine betaine + Phosphate + Reduced thioredoxin + H+ => Acetyl phosphate + H2O + Trimethylamine + Oxidized thioredoxin  (cytosol)
   Genes: (M10_S153_k141_77_372 and M10_S153_k141_77_377 and M10_S153_k141_77_381) or (M10_S153_k141_77_372 and M10_S153_k141_77_378 and M10_S153_k141_77_380)

4. VOR2bE
   3-Methyl-2-oxobutanoate + CoA + Oxidized ferredoxin => CO2 + Reduced ferredoxin + H+ + Isobutyryl-CoA  (cytosol)
   Genes: M10_S153_k141_83_179

5. PIBT
   Isobutyryl-CoA + Phosphate => CoA + Isobutanoylphosphate  (cytosol)
   Genes: M10_S153_k141_83_183

6. SR3
   ADP + H+ + Isobutanoylphosphate => ATP + Isobutyric acid  (cytosol)